One subsystem of 1120941.3 (emmamglass/ProbioticsAndWomensHealth), a genome-scale metabolic model of Actinomyces dentalis DSM 19115: 12 reactions and 17 genes.
The model file names no subsystems; reactions are grouped by the subsystem or pathway that their identifiers have in BiGG, VMH, KEGG or MetaCyc, so a group may be only a fragment of its pathway.
Identifiers like acq:AM609_10665 are KEGG genes, often of other species, which seem to stand in for this genome's matching genes.

1. Complex_II, EC 1.3.5.1
   Succinate + Q <-> Fumarate + QH2  (cytosol)
   Genes: acq:AM609_10665 or caba:SBC2_75270 or acq:AM609_10660 or acq:AM609_10670 or acq:AM609_02225 or acq:AM609_02215 or acq:AM609_02220

2. Fumarate Hydratase, EC 4.2.1.2
   L-Malate <-> H2O + Fumarate  (cytosol)
   Genes: ccv:CCV52592_0433 or acq:AM609_08875

3. Malate Dehydrogenase (Nad), EC 1.1.1.299, 1.1.1.37
   L-Malate + NAD <-> NADH + Oxaloacetate + H+  (cytosol)
   Genes: acq:AM609_09175

4. Citrate Synthase, EC 2.3.3.1, 2.3.3.16, 2.3.3.3
   Acetyl-CoA + Oxaloacetate + H2O -> Citrate + CoA + H+  (cytosol)
   Genes: actp:B6G06_01490

5. Aconitate Hydratase, EC 4.2.1.3, 4.2.1.4
   Citrate <-> H2O + cis-Aconitate  (cytosol)
   Genes: acq:AM609_05655

6. Aconitate Hydratase, Cytoplasmic, Putative / Citrate Hydro-Lyase/Aconitase, Putative, EC 4.2.1.3
   cis-Aconitate + H2O <-> Isocitrate  (cytosol)
   Genes: acq:AM609_05655

7. Isocitrate:Nadp+ Oxidoreductase, EC 1.1.1.42
   NADP + Isocitrate <-> NADPH + H+ + Oxalosuccinate  (cytosol)
   Genes: acq:AM609_09660

8. IDH (ambiguous), EC 1.1.1.42, 4.1.1.-
   Oxalosuccinate + H+ -> CO2 + 2-Oxoglutarate  (cytosol)
   Genes: acq:AM609_09660

9. 2-Oxoglutarate Dehydrogenase E1 Component, Putative / Oxoglutarate Decarboxylase, Putative / Alpha-Ketoglutaric Dehydrogenase, Putative, EC 1.2.4.2
   2-Oxoglutarate + TPP + H+ -> CO2 + 3-Carboxy-1-hydroxypropyl-ThPP  (cytosol)
   Genes: acq:AM609_09600

10. 2-oxoglutarate dehydrogenase E1 component, putative / oxoglutarate decarboxylase, putative / alpha-ketoglutaric dehydrogenase, putative, EC 1.2.4.2
   Enzyme N6-(lipoyl)lysine + 3-Carboxy-1-hydroxypropyl-ThPP <-> S-Succinyldihydrolipoamide-E + TPP  (cytosol)
   Genes: acq:AM609_09600

11. 2-oxoacid dehydrogenase family protein, EC 2.3.1.61
   Succinyl-CoA + Dihydrolipoamide-E <-> S-Succinyldihydrolipoamide-E + CoA  (cytosol)
   Genes: acq:AM609_07305

12. Succinate Thiokinase, EC 6.2.1.5
   ATP + CoA + Succinate <-> ADP + Phosphate + Succinyl-CoA  (cytosol)
   Genes: acq:AM609_09205 or acq:AM609_09200

Subsystem: Citrate cycle (TCA cycle)